AGORA 1.03 Gordonia terrae C-6: Ubiquinone and other terpenoid-quinone biosynthesis
Organism: Gordonia terrae C-6
16 reactions and 12 genes.

1. isochorismate synthase (ICHORS), EC 5.4.4.2
   chorismate <=> Isochorismate  (cytosol)
   Genes: 1316928.3.peg.240

2. 2-succinyl-5-enolpyruvyl-6-hydroxy-3-cyclohexene-1-carboxylic-acid synthase (SEPHCHS)
   2-Oxoglutarate + H+ + Isochorismate => 2-Succinyl-5-enolpyruvyl-6-hydroxy-3-cyclohexene-1-carboxylate + CO2  (cytosol)
   Genes: 1316928.3.peg.1544

3. R04987 (NOPHMO)
   2-Octaprenylphenol + H+ + NADPH + O2 => 2-Octaprenyl-6-hydroxyphenol + H2O + NADP+  (cytosol)
   Genes: g.31992.CDS.2754

4. 2-octaprenyl-6-methoxyphenol hydroxylase (anaerobic) (OMPHHX3)
   2-Octaprenyl-6-methoxyphenol + 2 ATP + 3 H2O + NAD+ => 2-Octaprenyl-6-methoxy-1,4-benzoquinol + 2 ADP + 3 H+ + NADH + 2 phosphate  (cytosol)

5. 2-Octaprenyl-6-methoxy-benzoquinol methylase (OMBZLM), EC 2.1.1.201
   2-Octaprenyl-6-methoxy-1,4-benzoquinol + S-Adenosyl-L-methionine => 2-Octaprenyl-3-methyl-6-methoxy- 1,4-benzoquinol + S-Adenosyl-L-homocysteine + H+  (cytosol)

6. 2-Octaprenyl-3-methyl-6-methoxy-1,4-benzoquinol hydroxylase (anaerobic) (OMMBLHX3)
   2-Octaprenyl-3-methyl-6-methoxy- 1,4-benzoquinol + 2 ATP + 3 H2O + NAD+ => 2-Octaprenyl-3-methyl-5-hydroxy-6-methoxy-1,4-benzoquinol + 2 ADP + 3 H+ + NADH + 2 phosphate  (cytosol)

7. 3-Dimethylubiquinonol 3-methyltransferase (DMQMT), EC 2.1.1.64
   2-Octaprenyl-3-methyl-5-hydroxy-6-methoxy-1,4-benzoquinol + S-Adenosyl-L-methionine => S-Adenosyl-L-homocysteine + H+ + Ubiquinol-8  (cytosol)

8. 2-Octaprenylphenol hydroxylase (OPHHX)
   2-Octaprenylphenol + 0.5 O2 => 2-Octaprenyl-6-hydroxyphenol  (cytosol)
   Genes: 1316928.3.peg.2790

9. 2-Octaprenylphenol hydroxylase (anaerobic) (OPHHX3)
   2-Octaprenylphenol + 2 ATP + 3 H2O + NAD+ => 2-Octaprenyl-6-hydroxyphenol + 2 ADP + 3 H+ + NADH + 2 phosphate  (cytosol)

10. O-succinylbenzoate-CoA synthase (SUCBZS), EC 4.2.1.113
   2-Succinyl-6-hydroxy-2,4-cyclohexadiene-1-carboxylate => H2O + o-Succinylbenzoate  (cytosol)
   Genes: 1316928.3.peg.10

11. o-succinylbenzoate-CoA ligase (SUCBZL), EC 6.2.1.26
   ATP + CoA + o-Succinylbenzoate => AMP + Diphosphate + O-Succinylbenzoyl-CoA  (cytosol)
   Genes: 1316928.3.peg.1562

12. 1,4-dihydroxy-2-naphthoyl-CoA synthase (DHNAS)
   H+ + O-Succinylbenzoyl-CoA => 1,4-Dihydroxy-2-naphthoyl-CoA + H2O  (cytosol)
   Genes: 1316928.3.peg.1554

13. naphthoate synthase (NPHS), EC 4.1.3.36
   O-Succinylbenzoyl-CoA => CoA + 1,4-Dihydroxy-2-naphthoate  (cytosol)
   Genes: ((g.31992.CDS.1431)) or ((g.31992.CDS.3941 or g.31992.CDS.2182))

14. 1,4-dihydroxy-2-naphthoate octaprenyltransferase (EC 2.5.1.74) (DHNAOPT)
   1,4-Dihydroxy-2-naphthoate + Phytyl diphosphate <=> CO2 + Demethylphylloquinone + H+ + Diphosphate  (cytosol)
   Genes: g.31992.CDS.1252

15. 1,4-dihydroxy-2-naphthoate octaprenyltransferase (DHNAOT)
   1,4-Dihydroxy-2-naphthoate + all-trans-Octaprenyl diphosphate => 2-Demethylmenaquinone 8 + CO2 + H+ + Diphosphate  (cytosol)
   Genes: 1316928.3.peg.1564

16. 1,4-dihydroxy-2-naphthoate octaprenyltransferase (DHNAOT4), EC 2.5.1.74
   1,4-Dihydroxy-2-naphthoate + H+ + all-trans-Octaprenyl diphosphate => 2-Demethylmenaquinol 8 + CO2 + Diphosphate  (cytosol)
   Genes: g.31992.CDS.1252

Genes: g.31992.CDS.1252, 1316928.3.peg.1564, 1316928.3.peg.1554, 1316928.3.peg.240, g.31992.CDS.2754, g.31992.CDS.1431, g.31992.CDS.3941, g.31992.CDS.2182, 1316928.3.peg.2790, 1316928.3.peg.1544, 1316928.3.peg.1562, 1316928.3.peg.10